# Cardiolipin Biosynthesis CL(i-12:0/a-15:0/i-19:0/i-19:0) (SMP0050015, PW050923)

Organism: Homo sapiens
Category: Disease

## Description
Cardiolipin (CL) is an important component of the inner mitochondrial membrane where it constitutes about 20% of the total lipid composition. It is essential for the optimal function of numerous enzymes that are involved in mitochondrial energy metabolism. (Wikipedia) Cardiolipin biosynthesis occurs mainly in the mitochondria, but there also exists an alternative synthesis route for CDP-diacylglycerol that takes place in the endoplasmic reticulum. This second route may supplement this pathway. All membrane-localized enzymes are coloured dark green in the image. First, dihydroxyacetone phosphate (or glycerone phosphate) from glycolysis is used by the cytosolic enzyme glycerol-3-phosphate dehydrogenase [NAD(+)] to synthesize sn-glycerol 3-phosphate. Second, the mitochondrial outer membrane enzyme glycerol-3-phosphate acyltransferase esterifies an acyl-group to the sn-1 position of sn-glycerol 3-phosphate to form 1-acyl-sn-glycerol 3-phosphate (lysophosphatidic acid or LPA). Third, the enzyme 1-acyl-sn-glycerol-3-phosphate acyltransferase converts LPA into phosphatidic acid (PA or 1,2-diacyl-sn-glycerol 3-phosphate) by esterifying an acyl-group to the sn-2 position of the glycerol backbone. PA is then transferred to the inner mitochondrial membrane to continue cardiolipin synthesis. Fourth, magnesium-dependent phosphatidate cytidylyltransferase catalyzes the conversion of PA into CDP-diacylglycerol. Fifth, CDP-diacylglycerol--glycerol-3-phosphate 3-phosphatidyltransferase synthesizes phosphatidylglycerophosphate (PGP). Sixth, phosphatidylglycerophosphatase and protein-tyrosine phosphatase dephosphorylates PGP to form phosphatidylglycerol (PG). Last, cardiolipin synthase catalyzes the synthesis of cardiolipin by transferring a phosphatidyl group from a second CDP-diacylglycerol to PG. It requires a divalent metal cation cofactor. Newly synthesized cardiolipins undergo remodeling, a process carried out by the enzyme tafazzin. A mutated tafazzin gene disrupts this post-synthetic remodeling and causes Barth syndrome (BTHS), an X-linked human disease (PMID: 16973164). BTHS patients seem to lack acyl specificity and consequently, many potential cardiolipin species can exist (PMID: 16226238).

## Proteins
Phosphatidate cytidylyltransferase 2 (CDS2, O95674); Cardiolipin synthase (CRLS1, Q9UJA2); CDP-diacylglycerol--glycerol-3-phosphate 3-phosphatidyltransferase, mitochondrial (PGS1, Q32NB8); Glycerol-3-phosphate acyltransferase 1, mitochondrial (GPAM, Q9HCL2); Glycerol-3-phosphate dehydrogenase [NAD(+)], cytoplasmic (GPD1, P21695); Phosphatidylglycerophosphatase and protein-tyrosine phosphatase 1 (PTPMT1, Q8WUK0); 1-acyl-sn-glycerol-3-phosphate acyltransferase epsilon (AGPAT5, Q9NUQ2)

## Metabolites
Anteisopentadecanoyl-CoA; CDP-DG(i-12:0/a-15:0); CDP-DG(i-19:0/i-19:0); CL(i-12:0/a-15:0/i-19:0/i-19:0); Coenzyme A; Cytidine monophosphate; Cytidine triphosphate; Dihydroxyacetone phosphate; Glycerol 3-phosphate; Hydrogen Ion; Isododecanoyl-CoA; LPA(i-12:0/0:0); NAD; NADH; PA(i-12:0/a-15:0); PG(i-12:0/a-15:0); PGP(i-12:0/a-15:0); Phosphate; Pyrophosphate; Water

## Reactions
1. NADH + Dihydroxyacetone phosphate + Hydrogen Ion => NAD + Glycerol 3-phosphate; enzyme: Glycerol-3-phosphate dehydrogenase [NAD(+)], cytoplasmic (GPD1)
2. Isododecanoyl-CoA + Glycerol 3-phosphate => Coenzyme A + LPA(i-12:0/0:0); enzyme: Glycerol-3-phosphate acyltransferase 1, mitochondrial (GPAM)
3. LPA(i-12:0/0:0) + Anteisopentadecanoyl-CoA => Coenzyme A + PA(i-12:0/a-15:0); enzyme: 1-acyl-sn-glycerol-3-phosphate acyltransferase epsilon (AGPAT5)
4. Cytidine triphosphate + PA(i-12:0/a-15:0) => CDP-DG(i-12:0/a-15:0) + Pyrophosphate; enzyme: Phosphatidate cytidylyltransferase 2 (CDS2); EC 2.7.7.41
5. CDP-DG(i-12:0/a-15:0) + Glycerol 3-phosphate => Cytidine monophosphate + PGP(i-12:0/a-15:0); enzyme: CDP-diacylglycerol--glycerol-3-phosphate 3-phosphatidyltransferase, mitochondrial (PGS1); EC 2.7.8.5
6. Water + PGP(i-12:0/a-15:0) => PG(i-12:0/a-15:0) + Phosphate; enzyme: Phosphatidylglycerophosphatase and protein-tyrosine phosphatase 1 (PTPMT1)
7. CDP-DG(i-19:0/i-19:0) + PG(i-12:0/a-15:0) => Cytidine monophosphate + CL(i-12:0/a-15:0/i-19:0/i-19:0); enzyme: Cardiolipin synthase (CRLS1)

## Linked pathways
Glycolysis via Dihydroxyacetone phosphate

## References
PMID 16678169, PMID 21173190, PMID 22409430, PMID 18238778, PMID 16460752, PMID 24549054, PMID 7772607, PMID 14702039, PMID 17974005